Galactose metabolism in Parabacteroides distasonis
Subsystem of Parabacteroides_distasonis_MODEL (pavan-kumar-s/community_modelling), a genome-scale metabolic model of Parabacteroides distasonis. It holds 13 reactions and 18 genes.
The model file names no subsystems; reactions are grouped by the subsystem or pathway that their identifiers have in BiGG, VMH, KEGG or MetaCyc, so a group may be only a fragment of its pathway.

1. UDPglucose 4-epimerase, EC 5.1.3.2
   UDP-glucose ⇌ UDP-galactose  (cytosol)
   Genes: Parabacteroides_distasonis.CDS.1334 and Parabacteroides_distasonis.CDS.1420
   Rhea 22171; KEGG R00291; MetaNetX MNXR138907, MNXR105057

2. UDP-D-galactopyranose furanomutase, EC 5.4.99.9
   UDP-galactose ⇌ UDP-D-galacto-1,4-furanose  (cytosol)
   Genes: Parabacteroides_distasonis.CDS.3223 and Parabacteroides_distasonis.CDS.4013
   KEGG R00505; MetaNetX MNXR105058, MNXR138908

3. Galactitol-1-phosphate:NAD oxidoreductase, EC 1.1.1.251, 1.1.1.-
   NAD + Galactitol 1-phosphate ⇌ NADH + H+ + D-Tagatose 6-phosphate  (cytosol)
   Genes: Parabacteroides_distasonis.CDS.1010
   Rhea 28109; KEGG R05571; MetaNetX MNXR100275

4. ATP:D-tagatose-6-phosphate 1-phosphotransferase, EC 2.7.1.56, 2.7.1.144, 2.7.1.11
   ATP + D-Tagatose 6-phosphate ⇌ ADP + H+ + D-Tagatose 1,6-biphosphate  (cytosol)
   Genes: Parabacteroides_distasonis.CDS.2669 and Parabacteroides_distasonis.CDS.3329 and Parabacteroides_distasonis.CDS.2259
   Rhea 12421, 12423; KEGG R03236; MetaNetX MNXR102509

5. rxn11877, EC 5.3.1.-
   H2O + D-Galactosamine 6-phosphate ⇌ NH3 + H+ + D-Tagatose 6-phosphate  (cytosol)
   Genes: Parabacteroides_distasonis.CDS.2707
   Rhea 47683, 47681; KEGG R08365; MetaNetX MNXR99931

6. N-Acetyl-D-galactosamine 6-phosphate amidohydrolase, EC 3.5.1.25
   H2O + N-Acetyl-D-galactosamine 6-phosphate ⇌ Acetate + D-Galactosamine 6-phosphate  (cytosol)
   Genes: Parabacteroides_distasonis.CDS.3932 and Parabacteroides_distasonis.CDS.3933 and Parabacteroides_distasonis.CDS.2985
   Rhea 18152, 18150; KEGG R05168; MetaNetX MNXR109369

7. a-galactosidase (stachyose), EC 3.2.1.22
   H2O + Stachyose → Galactose + Melitose  (cytosol)
   Genes: Parabacteroides_distasonis.CDS.1254 and Parabacteroides_distasonis.CDS.1527 and Parabacteroides_distasonis.CDS.1401
   KEGG R03634, R06152; MetaNetX MNXR100010

8. melibiose galactohydrolase, EC 3.2.1.22
   H2O + Melibiose ⇌ D-Glucose + Galactose  (cytosol)
   Genes: Parabacteroides_distasonis.CDS.1254 and Parabacteroides_distasonis.CDS.1527 and Parabacteroides_distasonis.CDS.1401
   Rhea 28666; KEGG R01101, R06091; MetaNetX MNXR97317, MNXR140007

9. ATP:D-galactose 1-phosphotransferase, EC 2.7.1.6
   ATP + Galactose → ADP + H+ + D-Galactose 1-phosphate  (cytosol)
   Genes: Parabacteroides_distasonis.CDS.126
   KEGG R01092; MetaNetX MNXR99985

10. UTP:alpha-D-galactose-1-phosphate uridylyltransferase, EC 2.7.7.10
   D-Galactose 1-phosphate + UTP → PPi + UDP-galactose  (cytosol)
   KEGG R00502; MetaNetX MNXR138471, MNXR100014

11. Raffinose galactohydrolase, EC 3.2.1.22
   H2O + Melitose → Sucrose + Galactose  (cytosol)
   Genes: Parabacteroides_distasonis.CDS.1254 and Parabacteroides_distasonis.CDS.1527 and Parabacteroides_distasonis.CDS.1401
   KEGG R06070, R01103; MetaNetX MNXR103419

12. Raffinose fructohydrolase, EC 3.2.1.26
   H2O + Melitose → D-Fructose + Melibiose  (cytosol)
   Genes: Parabacteroides_distasonis.CDS.886 and Parabacteroides_distasonis.CDS.885
   KEGG R06100, R02410; MetaNetX MNXR139103

13. rxn03838, EC 3.2.1.22
   H2O + Manninotriose → Galactose + Melibiose  (cytosol)
   Genes: Parabacteroides_distasonis.CDS.1254 and Parabacteroides_distasonis.CDS.1527 and Parabacteroides_distasonis.CDS.1401
   KEGG R05549, R06096; MetaNetX MNXR101747

Genes: Parabacteroides_distasonis.CDS.2669, Parabacteroides_distasonis.CDS.3329, Parabacteroides_distasonis.CDS.2259, Parabacteroides_distasonis.CDS.1334, Parabacteroides_distasonis.CDS.1420, Parabacteroides_distasonis.CDS.3223, Parabacteroides_distasonis.CDS.4013, Parabacteroides_distasonis.CDS.1254, Parabacteroides_distasonis.CDS.1527, Parabacteroides_distasonis.CDS.1401, Parabacteroides_distasonis.CDS.1010, Parabacteroides_distasonis.CDS.2707, Parabacteroides_distasonis.CDS.3932, Parabacteroides_distasonis.CDS.3933, Parabacteroides_distasonis.CDS.2985, Parabacteroides_distasonis.CDS.886, Parabacteroides_distasonis.CDS.885, Parabacteroides_distasonis.CDS.126